A KEGG organism pathway
Organism: Staphylococcus aureus subsp. aureus ST228/15532 (MRSA) (Prokaryotes > Bacteria > Bacilli > Staphylococcus)
Derived from the reference map by orthology, which does not show that the pathway is active here.

## Reaction sequence 1
Step 1: Phosphoenolpyruvate + D-Erythrose 4-phosphate => 2-Dehydro-3-deoxy-D-arabino-heptonate 7-phosphate. Phosphoenolpyruvate + D-Erythrose 4-phosphate + H2O <=> 2-Dehydro-3-deoxy-D-arabino-heptonate 7-phosphate + Orthophosphate (R01826, EC 2.5.1.54). Catalysed by 3-deoxy-7-phosphoheptulonate synthase / chorismate mutase: SAI3T3_1012740.
Step 2: 2-Dehydro-3-deoxy-D-arabino-heptonate 7-phosphate => 3-Dehydroquinate. 2-Dehydro-3-deoxy-D-arabino-heptonate 7-phosphate <=> 3-Dehydroquinate + Orthophosphate (R03083, EC 4.2.3.4). Catalysed by 3-dehydroquinate synthase: aroB (SAI3T3_1010600).
Step 3: 3-Dehydroquinate <=> 3-Dehydroshikimate. 3-Dehydroquinate <=> 3-Dehydroshikimate + H2O (R03084, EC 4.2.1.10). Catalysed by 3-dehydroquinate dehydratase I: aroD (SAI3T3_1006280).
Step 4: 3-Dehydroshikimate <=> Shikimate. Shikimate + NADP+ <=> 3-Dehydroshikimate + NADPH + H+ (R02413, EC 1.1.1.25). Catalysed by shikimate dehydrogenase: aroE (SAI3T3_1011600).
Step 5: Shikimate => Shikimate 3-phosphate. ATP + Shikimate <=> ADP + Shikimate 3-phosphate (R02412, EC 2.7.1.71). Catalysed by shikimate kinase: aroK (SAI3T3_1011170).
Step 6: Shikimate 3-phosphate <=> 5-O-(1-Carboxyvinyl)-3-phosphoshikimate. Phosphoenolpyruvate + Shikimate 3-phosphate <=> Orthophosphate + 5-O-(1-Carboxyvinyl)-3-phosphoshikimate (R03460, EC 2.5.1.19). Catalysed by 3-phosphoshikimate 1-carboxyvinyltransferase: aroA (SAI3T3_1010590).
Step 7: 5-O-(1-Carboxyvinyl)-3-phosphoshikimate => Chorismate. 5-O-(1-Carboxyvinyl)-3-phosphoshikimate <=> Chorismate + Orthophosphate (R01714, EC 4.2.3.5). Catalysed by chorismate synthase: aroC (SAI3T3_1010610).

## Reaction sequence 2 (genes listed for only part of it)
Step 1: Chorismate => Anthranilate. Chorismate + Ammonia <=> Anthranilate + Pyruvate + H2O (R00985, EC 4.1.3.27). Catalysed by anthranilate synthase component I: SAI3T3_1009840; anthranilate synthase component II: trpG (SAI3T3_1009850). Alternatively: Chorismate + L-Glutamine <=> Anthranilate + Pyruvate + L-Glutamate (R00986, EC 4.1.3.27). Catalysed by anthranilate synthase component I: SAI3T3_1009840; anthranilate synthase component II: trpG.
Step 2: Anthranilate <=> N-(5-Phospho-D-ribosyl)anthranilate. N-(5-Phospho-D-ribosyl)anthranilate + Diphosphate <=> Anthranilate + 5-Phospho-alpha-D-ribose 1-diphosphate (R01073, EC 2.4.2.18). Catalysed by anthranilate phosphoribosyltransferase: trpD (SAI3T3_1009860).
Step 3: N-(5-Phospho-D-ribosyl)anthranilate <=> 1-(2-Carboxyphenylamino)-1-deoxy-D-ribulose 5-phosphate. Reaction R03509. No gene is listed for this step.
Step 4: 1-(2-Carboxyphenylamino)-1-deoxy-D-ribulose 5-phosphate <=> Indoleglycerol phosphate. 1-(2-Carboxyphenylamino)-1-deoxy-D-ribulose 5-phosphate <=> Indoleglycerol phosphate + CO2 + H2O (R03508, EC 4.1.1.48). Catalysed by indole-3-glycerol phosphate synthase: trpC (SAI3T3_1009870).
Step 5: Indoleglycerol phosphate <=> L-Tryptophan. L-Serine + Indoleglycerol phosphate <=> L-Tryptophan + D-Glyceraldehyde 3-phosphate + H2O (R02722, EC 4.2.1.20). Catalysed by tryptophan synthase alpha chain: trpA (SAI3T3_1009890); tryptophan synthase beta chain: trpB (SAI3T3_1009880).

## Further reactions
* Chorismate <=> Prephenate (R01715, EC 5.4.99.5). Catalysed by 3-deoxy-7-phosphoheptulonate synthase / chorismate mutase: SAI3T3_1012740.
* Prephenate => Phenylpyruvate. Prephenate <=> Phenylpyruvate + H2O + CO2 (R01373, EC 4.2.1.51). Catalysed by prephenate dehydratase: SAI3T3_1014530.
* Phenylpyruvate <=> L-Phenylalanine. L-Phenylalanine + 2-Oxoglutarate <=> Phenylpyruvate + L-Glutamate (R00694, EC 2.6.1.9). Catalysed by histidinol-phosphate aminotransferase: hisC2 (SAI3T3_1005620), SAI3T3_1020090.
* Prephenate <=> 3-(4-Hydroxyphenyl)pyruvate. Prephenate + NAD+ <=> 3-(4-Hydroxyphenyl)pyruvate + CO2 + NADH + H+ (R01728, EC 1.3.1.12). Catalysed by prephenate dehydrogenase: SAI3T3_1009820.
* 3-(4-Hydroxyphenyl)pyruvate <=> L-Tyrosine. L-Tyrosine + 2-Oxoglutarate <=> 3-(4-Hydroxyphenyl)pyruvate + L-Glutamate (R00734, EC 2.6.1.9). Catalysed by histidinol-phosphate aminotransferase: hisC2, SAI3T3_1020090.
* L-Arogenate => L-Phenylalanine. L-Arogenate <=> L-Phenylalanine + H2O + CO2 (R00691, EC 4.2.1.51). Catalysed by prephenate dehydratase: SAI3T3_1014530.
* Indoleglycerol phosphate <=> Indole. Indoleglycerol phosphate <=> Indole + D-Glyceraldehyde 3-phosphate (R02340, EC 4.2.1.20). Catalysed by tryptophan synthase alpha chain: trpA; tryptophan synthase beta chain: trpB.
* Indole => L-Tryptophan. L-Serine + Indole <=> L-Tryptophan + H2O (R00674, EC 4.2.1.20). Catalysed by tryptophan synthase alpha chain: trpA; tryptophan synthase beta chain: trpB.

Name of this pathway: Phenylalanine, tyrosine and tryptophan biosynthesis - Staphylococcus aureus subsp. aureus ST228/15532 (MRSA)
KEGG pathway sauk00400
Class: Metabolism > Amino acid metabolism

## Modules complete in this genome
* Shikimate pathway, phosphoenolpyruvate + erythrose-4P => chorismate (M00022)
